# Biosynthesis of cofactors - Sphingomonas alpina (part 2 of 2)
KEGG pathway spap01240
Organism: Sphingomonas alpina (Prokaryotes > Bacteria > Alphaproteobacteria > Sphingomonas)
The steps and any description are KEGG's general ones. This genome's genes are matched to them by orthology.

Ubiquinone biosynthesis, prokaryotes, chorismate (+ polyprenyl-PP) => ubiquinol (module M00117, partly present)
6. 2-Polyprenyl-6-methoxyphenol => 2-Methoxy-6-all-trans-polyprenyl-1,4-benzoquinol. 2-Polyprenyl-6-methoxyphenol + Oxygen <=> 2-Methoxy-6-all-trans-polyprenyl-1,4-benzoquinol + H2O (R12658, EC 1.14.13.-). Catalysed by 2-octaprenyl-6-methoxyphenol hydroxylase: H3Z74_20800.
7. 2-Methoxy-6-all-trans-polyprenyl-1,4-benzoquinol => 5-Methoxy-2-methyl-3-(all-trans-polyprenyl)benzene-1,4-diol. S-Adenosyl-L-methionine + 2-Methoxy-6-all-trans-polyprenyl-1,4-benzoquinol <=> S-Adenosyl-L-homocysteine + 5-Methoxy-2-methyl-3-(all-trans-polyprenyl)benzene-1,4-diol (R09737, EC 2.1.1.201). Catalysed by demethylmenaquinone methyltransferase / 2-methoxy-6-polyprenyl-1,4-benzoquinol methylase: H3Z74_12570.
8. 5-Methoxy-2-methyl-3-(all-trans-polyprenyl)benzene-1,4-diol => 3-Demethylubiquinol. 5-Methoxy-2-methyl-3-(all-trans-polyprenyl)benzene-1,4-diol + Reduced acceptor + Oxygen <=> 3-Demethylubiquinol + Acceptor + H2O (R12067, EC 1.14.99.60). Catalysed by 3-demethoxyubiquinol 3-hydroxylase: H3Z74_22910.
9. 3-Demethylubiquinol => Ubiquinol. S-Adenosyl-L-methionine + 3-Demethylubiquinol <=> S-Adenosyl-L-homocysteine + Ubiquinol (R12657, EC 2.1.1.64). Catalysed by 2-polyprenyl-6-hydroxyphenyl methylase / 3-demethylubiquinone-9 3-methyltransferase: ubiG.

Thiamine biosynthesis, prokaryotes, AIR (+ DXP/tyrosine) => TMP/TPP (module M00127, partly present)
1. Sulfur-carrier protein => Adenylyl-[sulfur-carrier protein]. Reaction R07459. No gene is listed for this step.
2. Adenylyl-[sulfur-carrier protein] => Thiocarboxy-[sulfur-carrier protein]. Reaction R07461. No gene is listed for this step.
3. New starting compound: L-Tyrosine => Iminoglycine. Reaction R10246. No gene is listed for this step.
4. 1-Deoxy-D-xylulose 5-phosphate + Iminoglycine + Thiocarboxy-[sulfur-carrier protein] => 2-[(2R,5Z)-2-Carboxy-4-methylthiazol-5(2H)-ylidene]ethyl phosphate. 1-Deoxy-D-xylulose 5-phosphate + Iminoglycine + Thiocarboxy-[sulfur-carrier protein] <=> 2-[(2R,5Z)-2-Carboxy-4-methylthiazol-5(2H)-ylidene]ethyl phosphate + Sulfur-carrier protein + 2 H2O (R10247, EC 2.8.1.10). Catalysed by thiazole synthase: H3Z74_03485.
5. 2-[(2R,5Z)-2-Carboxy-4-methylthiazol-5(2H)-ylidene]ethyl phosphate => 2-(2-Carboxy-4-methylthiazol-5-yl)ethyl phosphate. Reaction R09977. No gene is listed for this step.
6. New starting compound: Aminoimidazole ribotide => 4-Amino-2-methyl-5-(phosphooxymethyl)pyrimidine. Aminoimidazole ribotide + S-Adenosyl-L-methionine <=> 4-Amino-2-methyl-5-(phosphooxymethyl)pyrimidine + 5'-Deoxyadenosine + L-Methionine + Formate + CO (R03472, EC 4.1.99.17). Catalysed by phosphomethylpyrimidine synthase: thiC (H3Z74_21180).
7. 4-Amino-2-methyl-5-(phosphooxymethyl)pyrimidine => 4-Amino-5-hydroxymethyl-2-methylpyrimidine diphosphate. ATP + 4-Amino-2-methyl-5-(phosphooxymethyl)pyrimidine <=> ADP + 4-Amino-5-hydroxymethyl-2-methylpyrimidine diphosphate (R04509, EC 2.7.4.7). Catalysed by hydroxymethylpyrimidine/phosphomethylpyrimidine kinase: H3Z74_00070.
8. 4-Amino-5-hydroxymethyl-2-methylpyrimidine diphosphate + 2-(2-Carboxy-4-methylthiazol-5-yl)ethyl phosphate => Thiamin monophosphate. 4-Amino-5-hydroxymethyl-2-methylpyrimidine diphosphate + 2-(2-Carboxy-4-methylthiazol-5-yl)ethyl phosphate <=> Thiamin monophosphate + Diphosphate + CO2 (R10712, EC 2.5.1.3). Catalysed by thiamine-phosphate pyrophosphorylase: thiE (H3Z74_10830), H3Z74_20765.
9. Thiamin monophosphate => Thiamin diphosphate. ATP + Thiamin monophosphate <=> ADP + Thiamin diphosphate (R00617, EC 2.7.4.16). Catalysed by thiamine-monophosphate kinase: thiL (H3Z74_18510).

Pyridoxal phosphate biosynthesis, erythrose-4P => pyridoxal-P (module M00124, partly present)
1. D-Erythrose 4-phosphate <=> 4-Phospho-D-erythronate. Reaction R01825. No gene is listed for this step.
2. 4-Phospho-D-erythronate <=> 2-Oxo-3-hydroxy-4-phosphobutanoate. Reaction R04210. No gene is listed for this step.
3. 2-Oxo-3-hydroxy-4-phosphobutanoate <=> O-Phospho-4-hydroxy-L-threonine. O-Phospho-4-hydroxy-L-threonine + 2-Oxoglutarate <=> 2-Oxo-3-hydroxy-4-phosphobutanoate + L-Glutamate (R05085, EC 2.6.1.52). Catalysed by phosphoserine aminotransferase: H3Z74_23055.
4. O-Phospho-4-hydroxy-L-threonine => 2-Amino-3-oxo-4-phosphonooxybutyrate. O-Phospho-4-hydroxy-L-threonine + NAD+ <=> 2-Amino-3-oxo-4-phosphonooxybutyrate + NADH + H+ (R05681, EC 1.1.1.262). Catalysed by 4-hydroxythreonine-4-phosphate dehydrogenase: pdxA (H3Z74_08915).
5. 2-Amino-3-oxo-4-phosphonooxybutyrate => 3-Amino-2-oxopropyl phosphate. 2-Amino-3-oxo-4-phosphonooxybutyrate <=> 3-Amino-2-oxopropyl phosphate + CO2 (R07406, EC 1.1.1.262). Catalysed by 4-hydroxythreonine-4-phosphate dehydrogenase: pdxA.
6. 3-Amino-2-oxopropyl phosphate => Pyridoxine phosphate. 3-Amino-2-oxopropyl phosphate + 1-Deoxy-D-xylulose 5-phosphate <=> Pyridoxine phosphate + Orthophosphate + 2 H2O (R05838, EC 2.6.99.2). Catalysed by pyridoxine 5-phosphate synthase: H3Z74_19035.
7. Pyridoxine phosphate => Pyridoxal phosphate. Pyridoxine phosphate + Oxygen <=> Hydrogen peroxide + Pyridoxal phosphate (R00278, EC 1.4.3.5). Catalysed by pyridoxamine 5'-phosphate oxidase: pdxH (H3Z74_23145).

Siroheme biosynthesis, glutamyl-tRNA => siroheme (module M00846, partly present)
1. L-Glutamyl-tRNA(Glu) => (S)-4-Amino-5-oxopentanoate. Reaction R04109. No gene is listed for this step.
2. (S)-4-Amino-5-oxopentanoate => 5-Aminolevulinate. Reaction R02272. No gene is listed for this step.
3. 5-Aminolevulinate => Porphobilinogen. Reaction R00036 (hemB), as in step 4 of module M00121.
4. Porphobilinogen => Hydroxymethylbilane. Reaction R00084 (hemC), as in step 5 of module M00121.
5. Hydroxymethylbilane => Uroporphyrinogen III. Reaction R03165 (H3Z74_20915), as in step 6 of module M00121.
6. Uroporphyrinogen III => Precorrin 2. 2 S-Adenosyl-L-methionine + Uroporphyrinogen III <=> 2 S-Adenosyl-L-homocysteine + Precorrin 2 (R03194, EC 2.1.1.107). Catalysed by uroporphyrin-III C-methyltransferase: cobA (H3Z74_00415), cobA (H3Z74_05735).
7. Precorrin 2 => Sirohydrochlorin. Precorrin 2 + NAD+ <=> Sirohydrochlorin + NADH + H+ (R03947, EC 1.3.1.76). Catalysed by precorrin-2 dehydrogenase: H3Z74_21980.
8. Sirohydrochlorin => Siroheme. Reaction R02864. No gene is listed for this step.

NAD biosynthesis, tryptophan => quinolinate => NAD (module M00912, partly present)
1. L-Tryptophan => L-Formylkynurenine. L-Tryptophan + Oxygen <=> L-Formylkynurenine (R00678, EC 1.13.11.11). Catalysed by tryptophan 2,3-dioxygenase: H3Z74_17250.
2. L-Formylkynurenine => L-Kynurenine. Reaction R01959. No gene is listed for this step.
3. L-Kynurenine => 3-Hydroxy-L-kynurenine. Reaction R01960. No gene is listed for this step.
4. 3-Hydroxy-L-kynurenine => 3-Hydroxyanthranilate. 3-Hydroxy-L-kynurenine + H2O <=> 3-Hydroxyanthranilate + L-Alanine (R02668, EC 3.7.1.3). Catalysed by kynureninase: kynU (H3Z74_17255).
5. 3-Hydroxyanthranilate => 2-Amino-3-carboxymuconate semialdehyde. Reaction R02665. No gene is listed for this step.
6. 2-Amino-3-carboxymuconate semialdehyde => Quinolinate. Quinolinate + H2O <=> 2-Amino-3-carboxymuconate semialdehyde (R04293). Non-enzymatic.
7. Quinolinate => Nicotinate D-ribonucleotide. Reaction R03348 (nadC), as in step 3 of module M00115.
8. Nicotinate D-ribonucleotide => Deamino-NAD+. Reaction R03005 (H3Z74_22880), as in step 4 of module M00115.
9. Deamino-NAD+ => NAD+. Reaction R00257 (H3Z74_05205), as in step 5 of module M00115.

Ascorbate biosynthesis, animals, glucose-1P => ascorbate (module M00129, partly present)
1. D-Glucose 1-phosphate => UDP-glucose. UTP + D-Glucose 1-phosphate <=> Diphosphate + UDP-glucose (R00289, EC 2.7.7.9). Catalysed by UTP--glucose-1-phosphate uridylyltransferase: galU (H3Z74_12790).
2. UDP-glucose => UDP-glucuronate. UDP-glucose + H2O + 2 NAD+ <=> UDP-glucuronate + 2 NADH + 2 H+ (R00286, EC 1.1.1.22). Catalysed by UDPglucose 6-dehydrogenase: H3Z74_00190.
3. UDP-glucuronate => beta-D-Glucuronoside. Reaction R01383. No gene is listed for this step.
4. beta-D-Glucuronoside => D-Glucuronate. H2O + beta-D-Glucuronoside <=> D-Glucuronate + Alcohol (R01478, EC 3.2.1.31). Catalysed by beta-glucuronidase: H3Z74_00425.
5. D-Glucuronate => L-Gulonate. Reaction R01481. No gene is listed for this step.
6. L-Gulonate => L-Gulono-1,4-lactone. L-Gulono-1,4-lactone + H2O <=> L-Gulonate (R02933, EC 3.1.1.17). Catalysed by gluconolactonase: H3Z74_03605.
7. L-Gulono-1,4-lactone => Ascorbate. Reaction R03184 then R00647 or R10053. No gene is listed for this step.

C1-unit interconversion, prokaryotes (module M00140, partly present)
1. Tetrahydrofolate => 5,10-Methylenetetrahydrofolate. Reaction R00945. No gene is listed for this step.
2. 5,10-Methylenetetrahydrofolate <=> 5,10-Methenyltetrahydrofolate. 5,10-Methylenetetrahydrofolate + NADP+ <=> 5,10-Methenyltetrahydrofolate + NADPH (R01220, EC 1.5.1.5). Catalysed by methylenetetrahydrofolate dehydrogenase (NADP+) / methenyltetrahydrofolate cyclohydrolase: folD (H3Z74_20125).
3. 5,10-Methenyltetrahydrofolate <=> 10-Formyltetrahydrofolate. 5,10-Methenyltetrahydrofolate + H2O <=> 10-Formyltetrahydrofolate + H+ (R01655, EC 3.5.4.9). Catalysed by methylenetetrahydrofolate dehydrogenase (NADP+) / methenyltetrahydrofolate cyclohydrolase: folD.
4. 10-Formyltetrahydrofolate => Tetrahydrofolate. Tetrahydrofolate + Formate + ATP <=> ADP + Orthophosphate + 10-Formyltetrahydrofolate (R00943, EC 6.3.4.3). Catalysed by formate--tetrahydrofolate ligase: H3Z74_08790.

Pantothenate biosynthesis, valine/L-aspartate => pantothenate (module M00119, partly present)
1. L-Valine <=> 3-Methyl-2-oxobutanoic acid. L-Valine + 2-Oxoglutarate <=> 3-Methyl-2-oxobutanoic acid + L-Glutamate (R01214, EC 2.6.1.42). Catalysed by branched-chain amino acid aminotransferase: H3Z74_11725.
2. 3-Methyl-2-oxobutanoic acid => 2-Dehydropantoate. 5,10-Methylenetetrahydrofolate + 3-Methyl-2-oxobutanoic acid + H2O <=> Tetrahydrofolate + 2-Dehydropantoate (R01226, EC 2.1.2.11). Catalysed by 3-methyl-2-oxobutanoate hydroxymethyltransferase: panB (H3Z74_03345).
3. 2-Dehydropantoate => (R)-Pantoate. Reaction R02472. No gene is listed for this step.
4. New starting compound: L-Aspartate => beta-Alanine. Reaction R00489. No gene is listed for this step.
5. (R)-Pantoate + beta-Alanine => Pantothenate. ATP + (R)-Pantoate + beta-Alanine <=> AMP + Diphosphate + Pantothenate (R02473, EC 6.3.2.1). Catalysed by pantoate--beta-alanine ligase: H3Z74_22270.

Coenzyme A biosynthesis, pantothenate => CoA (module M00120, partly present)
1. Pantothenate => D-4'-Phosphopantothenate. ATP + Pantothenate <=> ADP + D-4'-Phosphopantothenate (R03018, EC 2.7.1.33). Catalysed by type III pantothenate kinase: H3Z74_10710.
2. D-4'-Phosphopantothenate => (R)-4'-Phosphopantothenoyl-L-cysteine. Reaction R04230 or R04231. No gene is listed for this step.
3. (R)-4'-Phosphopantothenoyl-L-cysteine => Pantetheine 4'-phosphate. Reaction R03269. No gene is listed for this step.
4. Pantetheine 4'-phosphate => Dephospho-CoA. ATP + Pantetheine 4'-phosphate <=> Diphosphate + Dephospho-CoA (R03035, EC 2.7.7.3). Catalysed by pantetheine-phosphate adenylyltransferase: coaD (H3Z74_02455).
5. Dephospho-CoA => CoA. ATP + Dephospho-CoA <=> ADP + CoA (R00130, EC 2.7.1.24). Catalysed by dephospho-CoA kinase: H3Z74_20655.

Further reactions
  Hydrogenobyrinate a,c diamide => Cob(II)yrinate a,c diamide. Hydrogenobyrinate a,c diamide + Cobalt ion + ATP + H2O <=> Cob(II)yrinate a,c diamide + Orthophosphate + ADP + H+ (R05227, EC 6.6.1.2). Catalysed by cobaltochelatase CobS: cobS (H3Z74_18365); cobaltochelatase CobT: cobT (H3Z74_18355).
  Demethylmenaquinol => Menaquinol. Demethylmenaquinol + S-Adenosyl-L-methionine <=> Menaquinol + S-Adenosyl-L-homocysteine (R09736, EC 2.1.1.163). Catalysed by demethylmenaquinone methyltransferase / 2-methoxy-6-polyprenyl-1,4-benzoquinol methylase: H3Z74_12570.
  Cob(II)yrinate a,c diamide => Adenosyl cobyrinate a,c diamide. 2 ATP + 2 Cob(II)yrinate a,c diamide + [Reduced NADPH---hemoprotein reductase] <=> 2 Triphosphate + 2 Adenosyl cobyrinate a,c diamide + [Oxidized NADPH---hemoprotein reductase] (R12184, EC 2.5.1.17). Catalysed by cob(I)alamin adenosyltransferase: H3Z74_19925.
  Coproporphyrin III => Fe-coproporphyrin III. Fe-coproporphyrin III + 2 H+ <=> Coproporphyrin III + Fe2+ (R11329, EC 4.99.1.9). Catalysed by protoporphyrin/coproporphyrin ferrochelatase: H3Z74_22605.
  D-Fructose 6-phosphate => D-Mannose 6-phosphate. D-Mannose 6-phosphate <=> D-Fructose 6-phosphate (R00772, EC 5.3.1.8). Catalysed by mannose-6-phosphate isomerase: H3Z74_01375.
  Glycine => 5-Aminolevulinate. Succinyl-CoA + Glycine <=> 5-Aminolevulinate + CoA + CO2 (R00830, EC 2.3.1.37). Catalysed by 5-aminolevulinate synthase: hemA (H3Z74_22205).
  3-Aminopropanal => beta-Alanine. 3-Aminopropanal + NAD+ + H2O <=> beta-Alanine + NADH + H+ (R00904, EC 1.2.1.3). Catalysed by aldehyde dehydrogenase (NAD+): H3Z74_12020.
  8-Amino-7-(carboxyamino)nonanoate => Dethiobiotin. 8-Amino-7-(carboxyamino)nonanoate + ATP <=> Dethiobiotin + ADP + Orthophosphate (R12934, EC 6.3.3.3). Catalysed by dethiobiotin synthetase: bioD.
  L-Glutamate => gamma-L-Glutamyl-L-cysteine. ATP + L-Glutamate + L-Cysteine <=> ADP + Orthophosphate + gamma-L-Glutamyl-L-cysteine (R00894, EC 6.3.2.2). Catalysed by glutamate---cysteine ligase: H3Z74_03060.
  Chorismate => 4-Amino-4-deoxychorismate. Chorismate + L-Glutamine <=> 4-Amino-4-deoxychorismate + L-Glutamate (R01716, EC 2.6.1.85). Catalysed by para-aminobenzoate synthetase / 4-amino-4-deoxychorismate lyase: pabB (H3Z74_21385).
  4-Amino-4-deoxychorismate => 4-Aminobenzoate. 4-Amino-4-deoxychorismate <=> 4-Aminobenzoate + Pyruvate (R05553, EC 4.1.3.38). Catalysed by para-aminobenzoate synthetase / 4-amino-4-deoxychorismate lyase: pabB.
  Phylloquinone => Phylloquinol. Phylloquinone + NADH + H+ <=> Phylloquinol + NAD+ (R03816, EC 1.6.5.2). Catalysed by NAD(P)H dehydrogenase (quinone): H3Z74_03275, H3Z74_05175, H3Z74_16490; NAD(P)H dehydrogenase (quinone): wrbA (H3Z74_11395); NAD(P)H dehydrogenase (quinone): H3Z74_12440.
  Heme => Heme O. Heme + H2O + trans,trans-Farnesyl diphosphate <=> Heme O + Diphosphate (R07411, EC 2.5.1.141). Catalysed by heme o synthase: H3Z74_19095.
  Heme O => Heme A. Heme O + H2O + 2 Acceptor <=> Heme A + 2 Reduced acceptor (R07412, EC 1.17.99.9). Catalysed by heme a synthase: H3Z74_11820.
  GTP => 7,8-Dihydroneopterin 3'-triphosphate. GTP + H2O <=> 7,8-Dihydroneopterin 3'-triphosphate + Formate (R00424, EC 3.5.4.16). Catalysed by GTP cyclohydrolase IA: folE.
  4-Methyl-5-(2-phosphooxyethyl)thiazole + 4-Amino-5-hydroxymethyl-2-methylpyrimidine diphosphate => Thiamin monophosphate. 4-Amino-5-hydroxymethyl-2-methylpyrimidine diphosphate + 4-Methyl-5-(2-phosphooxyethyl)thiazole <=> Diphosphate + Thiamin monophosphate (R03223, EC 2.5.1.3). Catalysed by thiamine-phosphate pyrophosphorylase: thiE, H3Z74_20765.
  Menaquinone => Menaquinol. Menaquinone + H+ + NADH <=> Menaquinol + NAD+ (R02964, EC 1.6.5.2). Catalysed by NAD(P)H dehydrogenase (quinone): H3Z74_03275, H3Z74_05175, H3Z74_16490; NAD(P)H dehydrogenase (quinone): wrbA; NAD(P)H dehydrogenase (quinone): H3Z74_12440.
  NAD+ => NADP+. ATP + NAD+ <=> ADP + NADP+ (R00104, EC 2.7.1.23). Catalysed by NAD+ kinase: H3Z74_08025.
  Dihydrofolate <=> Folate. Dihydrofolate + NAD+ <=> Folate + NADH + H+ (R02235, EC 1.5.1.3). Catalysed by dihydrofolate reductase: H3Z74_15440.
  Folate => Tetrahydrofolate. Tetrahydrofolate + 2 NAD+ <=> Folate + 2 NADH + 2 H+ (R00937, EC 1.5.1.3). Catalysed by dihydrofolate reductase: H3Z74_15440.
  Tetrahydrofolate <=> THF-L-glutamate. ATP + Tetrahydrofolate + L-Glutamate <=> ADP + Orthophosphate + THF-L-glutamate (R00942, EC 6.3.2.17). Catalysed by dihydrofolate synthase / folylpolyglutamate synthase: H3Z74_10160.
  Folate => Tetrahydrofolate. Tetrahydrofolate + 2 NADP+ <=> Folate + 2 NADPH + 2 H+ (R00940, EC 1.5.1.3). Catalysed by dihydrofolate reductase: H3Z74_15440.
  Dihydrofolate <=> Folate. Dihydrofolate + NADP+ <=> Folate + NADPH + H+ (R02236, EC 1.5.1.3). Catalysed by dihydrofolate reductase: H3Z74_15440.
  UDP-glucuronate <=> UDP-D-galacturonate (R01385, EC 5.1.3.6). Catalysed by UDP-glucuronate 4-epimerase: H3Z74_12620.
  4-Amino-5-hydroxymethyl-2-methylpyrimidine => 4-Amino-2-methyl-5-(phosphooxymethyl)pyrimidine. ATP + 4-Amino-5-hydroxymethyl-2-methylpyrimidine <=> ADP + 4-Amino-2-methyl-5-(phosphooxymethyl)pyrimidine (R03471, EC 2.7.1.49). Catalysed by hydroxymethylpyrimidine/phosphomethylpyrimidine kinase: H3Z74_00070.
  Enzyme N6-(dihydrolipoyl)lysine <=> Enzyme N6-(lipoyl)lysine. Enzyme N6-(dihydrolipoyl)lysine + NAD+ <=> Enzyme N6-(lipoyl)lysine + NADH + H+ (R07618, EC 1.8.1.4). Catalysed by dihydrolipoyl dehydrogenase: lpdA (H3Z74_11315), lpdA (H3Z74_13850).
  L-Methionine => S-Adenosyl-L-methionine. Orthophosphate + Diphosphate + S-Adenosyl-L-methionine <=> ATP + L-Methionine + H2O (R00177, EC 2.5.1.6). Catalysed by S-adenosylmethionine synthetase: H3Z74_13320.
  Nicotinamide => Nicotinate. Nicotinamide + H2O <=> Nicotinate + Ammonia (R01268, EC 3.5.1.19). Catalysed by nicotinamidase/pyrazinamidase: H3Z74_01865.
  Nicotinate => Nicotinate D-ribonucleotide. Nicotinate D-ribonucleotide + Diphosphate + ADP + Orthophosphate <=> Nicotinate + 5-Phospho-alpha-D-ribose 1-diphosphate + ATP + H2O + H+ (R01724, EC 6.3.4.21). Catalysed by nicotinate phosphoribosyltransferase: pncB (H3Z74_01860).
  Cob(I)alamin => Cobamide coenzyme. ATP + Cob(I)alamin <=> Triphosphate + Cobamide coenzyme (R01492, EC 2.5.1.17). Catalysed by cob(I)alamin adenosyltransferase: H3Z74_19925.
  3-(4-Hydroxyphenyl)pyruvate => Homogentisate. 3-(4-Hydroxyphenyl)pyruvate + Oxygen <=> Homogentisate + CO2 (R02521, EC 1.13.11.27). Catalysed by 4-hydroxyphenylpyruvate dioxygenase: hppD (H3Z74_06100).
  L-Cysteine => [Enzyme]-S-sulfanylcysteine. [Enzyme]-cysteine + L-Cysteine <=> [Enzyme]-S-sulfanylcysteine + L-Alanine (R07460, EC 2.8.1.7). Catalysed by cysteine desulfurase: H3Z74_07340, H3Z74_07345.
  7,8-Dihydrobiopterin => Tetrahydrobiopterin. Tetrahydrobiopterin + NADP+ <=> 7,8-Dihydrobiopterin + NADPH + H+ (R11765, EC 1.5.1.3). Catalysed by dihydrofolate reductase: H3Z74_15440.
  THF-polyglutamate <=> THF-polyglutamate. ATP + THF-polyglutamate(n) + L-Glutamate <=> ADP + Orthophosphate + THF-polyglutamate(n+1) (R04241, EC 6.3.2.17). Catalysed by dihydrofolate synthase / folylpolyglutamate synthase: H3Z74_10160.

Modules complete in this genome
  Tetrahydrofolate biosynthesis, GTP => THF (M00126)
  Adenine ribonucleotide biosynthesis, IMP => ADP,ATP (M00049)
  Pyrimidine ribonucleotide biosynthesis, UMP => UDP/UTP,CDP/CTP (M00052)
  NAD biosynthesis, aspartate => quinolinate => NAD (M00115)
  Biotin biosynthesis, pimeloyl-ACP/CoA => biotin (M00123)
  Lipoic acid biosynthesis, plants and bacteria, octanoyl-ACP => dihydrolipoyl-E2/H (M00881)
  Molybdenum cofactor biosynthesis, GTP => molybdenum cofactor (M00880)
